Fructose and mannose metabolism - Mycobacterium tuberculosis variant bovis BCG Tokyo 172
KEGG pathway mbt00051
Organism: Mycobacterium tuberculosis variant bovis BCG Tokyo 172 (Prokaryotes > Bacteria > Actinomycetota > Mycobacterium)
Projected from a reference pathway through KEGG orthologs, so not all of it need apply to this organism.
Class: Metabolism > Carbohydrate metabolism

## GDP-Man biosynthesis, Fru-6P => GDP-Man (module M01000, complete in this genome)
1) D-Fructose 6-phosphate <=> D-Mannose 6-phosphate. D-Mannose 6-phosphate <=> D-Fructose 6-phosphate (R00772, EC 5.3.1.8). Catalysed by mannose-6-phosphate isomerase: manA (JTY_3280).
2) D-Mannose 6-phosphate <=> D-Mannose 1-phosphate (R01818, EC 5.4.2.8). Catalysed by phosphomannomutase: manB (JTY_3282), pmmB_1 (JTY_3333), pmmB_2 (JTY_3353), pmmB_3 (JTY_3373).
3) D-Mannose 1-phosphate => GDP-mannose. GTP + D-Mannose 1-phosphate <=> Diphosphate + GDP-mannose (R00885, EC 2.7.7.13). Catalysed by mannose-1-phosphate guanylyltransferase: manC (JTY_3289).

## GDP-D-Rha biosynthesis, GDP-Man => GDP-D-Rha (module M01018, partly present)
1) GDP-mannose => GDP-4-dehydro-6-deoxy-D-mannose. Reaction R00888. No gene is listed for this step.
2) GDP-4-dehydro-6-deoxy-D-mannose <=> GDP-6-deoxy-D-mannose. GDP-6-deoxy-D-mannose + NAD+ <=> GDP-4-dehydro-6-deoxy-D-mannose + NADH + H+ (R03397, EC 1.1.1.281). Catalysed by GDP-4-dehydro-6-deoxy-D-mannose reductase: gca (JTY_0116). Alternatively: GDP-6-deoxy-D-mannose + NADP+ <=> GDP-4-dehydro-6-deoxy-D-mannose + NADPH + H+ (R03399, EC 1.1.1.281). Catalysed by GDP-4-dehydro-6-deoxy-D-mannose reductase: gca.

## Further reactions
- D-Fructose 6-phosphate => D-Fructose 1,6-bisphosphate. ATP + D-Fructose 6-phosphate <=> ADP + D-Fructose 1,6-bisphosphate (R00756, EC 2.7.1.11). Catalysed by 6-phosphofructokinase 2: pfkB (JTY_2043); ATP-dependent phosphofructokinase / diphosphate-dependent phosphofructokinase: pfkA (JTY_3027).
- D-Fructose 1,6-bisphosphate => D-Fructose 6-phosphate. D-Fructose 1,6-bisphosphate + H2O <=> D-Fructose 6-phosphate + Orthophosphate (R00762, EC 3.1.3.11). Catalysed by fructose-1,6-bisphosphatase II: glpX (JTY_1132); fructose-bisphosphatase: gpm2_1 (JTY_3236).
- D-Fructose 6-phosphate <=> D-Fructose 1,6-bisphosphate. Diphosphate + D-Fructose 6-phosphate <=> Orthophosphate + D-Fructose 1,6-bisphosphate (R00764, EC 2.7.1.90). Catalysed by ATP-dependent phosphofructokinase / diphosphate-dependent phosphofructokinase: pfkA.
- D-Fructose 1,6-bisphosphate <=> D-Glyceraldehyde 3-phosphate. D-Fructose 1,6-bisphosphate <=> Glycerone phosphate + D-Glyceraldehyde 3-phosphate (R01068, EC 4.1.2.13). Catalysed by fructose-bisphosphate aldolase, class II: fba (JTY_0371).
- D-Glyceraldehyde 3-phosphate <=> Glycerone phosphate (R01015, EC 5.3.1.1). Catalysed by triosephosphate isomerase (TIM): tpiA (JTY_1474).
- D-Fructose 1-phosphate <=> Glycerone phosphate + D-Glyceraldehyde (R02568, EC 4.1.2.13). Catalysed by fructose-bisphosphate aldolase, class II: fba.
- L-Fuculose 1-phosphate => (S)-Lactaldehyde + Glycerone phosphate. L-Fuculose 1-phosphate <=> Glycerone phosphate + (S)-Lactaldehyde (R02262, EC 4.1.2.17). Catalysed by L-fuculose-phosphate aldolase: fucA (JTY_0747).
- D-Allose 6-phosphate <=> D-Allulose 6-phosphate (R09030, EC 5.3.1.6). Catalysed by ribose 5-phosphate isomerase B: rpiB (JTY_2479).

## Modules complete in this genome
- GDP-Man biosynthesis, Fru-6P => GDP-Man (M01000)
